Phenylalanine metabolism in Gardnerella vaginalis
Subsystem of 2702.455 (emmamglass/bacterialvaginosis_interactions), a genome-scale metabolic model of Gardnerella vaginalis. It holds 7 reactions and 9 genes.
The model file names no subsystems; reactions are grouped by the subsystem or pathway that their identifiers have in BiGG, VMH, KEGG or MetaCyc, so a group may be only a fragment of its pathway.
Gene identifiers with a prefix, such as tee:Tel_09965, appear to be sequence matches in KEGG and can belong to other species.

- Phenylpyruvate <-> enol-Phenylpyruvate in the cytosol. Phenylpyruvate keto-enol-isomerase (EC 5.3.2.1), encoded by tee:Tel_09965.
- L-Glutamate + Phenylpyruvate <-> 2-Oxoglutarate + L-Phenylalanine in the cytosol. Phenylalanine Transaminase (EC 2.6.1.1, 2.6.1.5, 2.6.1.57), encoded by gva:HMPREF0424_1220 or gva:HMPREF0424_0235.
- Hippurate + H2O <-> Glycine + Benzoate in the cytosol. N-Benzoylglycine amidohydrolase (EC 3.5.1.32), encoded by paf:PAM18_2040.
- (E)-Cinnamate + NADH + O2 + H+ -> cis-3-(3-Carboxyethenyl)-3,5-cyclohexadiene-1,2-diol + NAD in the cytosol. trans-Cinnamate,NADH:oxygen oxidoreductase (2,3-hydroxylating) (EC 1.14.12.19), encoded by siy:YG5714_0853.
- Phenylpropanoate + NADH + O2 + H+ -> cis-3-(3-carboxyethyl)-3,5-cyclohexadiene-1,2-diol + NAD in the cytosol. 3-phenylpropanoate,NADH:oxygen oxidoreductase (2,3-hydroxylating) (EC 1.14.12.19), encoded by siy:YG5714_0853.
- 2-Phenylacetamide + H2O + H+ <-> NH3 + PACT in the cytosol. 2-phenylacetamide amidohydrolase (EC 3.5.1.4), encoded by vei:Veis_0353 or lagg:B0E33_10030.
- PACT + ATP + CoA -> Phenylacetyl-CoA + PPi + AMP + 2 H+ in the cytosol. Phenylacetate-Coa Ligase (EC 6.2.1.30), encoded by dba:Dbac_1405 or dwd:DSCW_47150.

Genes: tee:Tel_09965, dba:Dbac_1405, dwd:DSCW_47150, gva:HMPREF0424_1220, gva:HMPREF0424_0235, paf:PAM18_2040, siy:YG5714_0853, vei:Veis_0353, lagg:B0E33_10030